Path2Models BMID000000140218: Glycerophospholipid metabolism
Organism: Pseudomonas stutzeri (strain ATCC 17588 / DSM 5190 / CCUG 11256 / JCM 5965 / LMG 11199 / NCIMB 11358 / Stanier 221)
19 reactions and 20 genes.
The model assigns no subsystems; reactions are grouped by the KEGG pathway of their KEGG reaction, so a group may be only a fragment of its pathway. Arrows are two-way because the pipeline did not curate directions.

reaction | equation | compartment | EC | gene rule | PMID
CDP-diacylglycerol:L-serine 3-phosphatidyltransferase | H(+) + CMP + 3-sn-phosphatidyl-L-serine ⇌ a CDP-diacylglycerol + L-serine | intracellular | 2.7.8.8 | PSTAB_3300 | -
CTP:phosphatidate cytidyltransferase | H(+) + diphosphate(3-) + a CDP-diacylglycerol ⇌ H(+) + a 1,2-diacylglycerol-3-phosphate + CTP(3-) | intracellular | 2.7.7.41 | PSTAB_1446 | -
acyl-CoA:1-acyl-sn-glycerol-3-phosphate 2-O-acyltransferase | a 1,2-diacylglycerol-3-phosphate + CoA ⇌ 1-acyl-sn-glycerol 3-phosphate + acyl-CoA | intracellular | 2.3.1.51 | PSTAB_0013 or PSTAB_1045 | -
acyl-CoA:sn-glycerol-3-phosphate 1-O-acyltransferase | CoA + 1-acyl-sn-glycerol 3-phosphate ⇌ acyl-CoA + sn-glycerol 3-phosphate(2-) | intracellular | 2.3.1.15 | PSTAB_0611 or PSTAB_2605 or PSTAB_2687 | -
sn-Glycero-3-phosphoethanolamine glycerophosphohydrolase | H2O + sn-glycero-3-phosphoethanolamine zwitterion ⇌ H(+) + ethanolamine + sn-glycerol 3-phosphate(2-) | intracellular | 3.1.4.2, 3.1.4.46 | PSTAB_2627 or PSTAB_3978 | -
ethanolamine ammonia-lyase (acetaldehyde-forming) | NH4(+) + acetaldehyde ⇌ ethanolamine | intracellular | 4.3.1.7 | PSTAB_3645 or PSTAB_3646 | -
L-1-phosphatidylethanolamine:L-serine phosphatidyltransferase | ethanolamine + 3-sn-phosphatidyl-L-serine ⇌ sn-glycero-3-phosphoethanolamine zwitterion + L-serine | intracellular | 2.7.8.29 | PSTAB_3756 | -
Phsophatidyl-L-serine carboxy-lyase | H(+) + 3-sn-phosphatidyl-L-serine ⇌ CO(2) + sn-glycero-3-phosphoethanolamine zwitterion | intracellular | 4.1.1.65 | PSTAB_3756 | -
sn-Glycerol-3-phosphate:NAD+ 2-oxidoreductase | H(+) + NADH(2-) + glycerone phosphate ⇌ sn-glycerol 3-phosphate(2-) + NAD(+) | intracellular | 1.1.1.261, 1.1.1.8, 1.1.1.94 | PSTAB_1791 | -
sn-Glycerol-3-phosphate:NADP+ 2-oxidoreductase | H(+) + NADPH + glycerone phosphate ⇌ NADP(+) + sn-glycerol 3-phosphate(2-) | intracellular | 1.1.1.261, 1.1.1.94 | PSTAB_1791 | -
sn-Glycerol-3-phosphate:(acceptor) 2-oxidoreductase | H(+) + sn-glycerol 3-phosphate(2-) + FAD ⇌ H(+) + FADH2 + glycerone phosphate | intracellular | 1.1.5.3, 1.1.99.5 | PSTAB_1509 or PSTAB_2874 | -
Phosphatidylglycerophosphate phosphohydrolase | H2O + 3-(3-sn-phosphatidyl)-sn-glycerol 1-phosphate ⇌ sn-glycerol 3-phosphate(2-) + phosphate | intracellular | 3.1.3.27 | PSTAB_0728 | -
sn-Glycero-3-phosphocholine glycerophosphohydrolase | H2O + L-alpha-glycerophosphocholine ⇌ H(+) + sn-glycerol 3-phosphate(2-) + choline | intracellular | 3.1.4.2, 3.1.4.46 | PSTAB_2627 or PSTAB_3978 | -
CDP-diacylglycerol:sn-glycerol-3-phosphate 3-phosphatidyltransferase | H(+) + CMP + 3-(3-sn-phosphatidyl)-sn-glycerol 1-phosphate ⇌ a CDP-diacylglycerol + sn-glycerol 3-phosphate(2-) | intracellular | 2.7.8.5 | PSTAB_1981 | -
CDP-diacylglycerol:phosphatidylglycerol 3-phosphatidyltransferase | H(+) + CMP + a cardiolipin ⇌ a CDP-diacylglycerol + sn-glycerol 3-phosphate(2-) | intracellular | 2.7.8.-, 2.7.8.5 | PSTAB_2038 | -
R07390 | alditol + a cardiolipin ⇌ 2 sn-glycerol 3-phosphate(2-) | intracellular | 2.7.8.- | PSTAB_2038 | -
ATP:1,2-diacylglycerol 3-phosphotransferase | H(+) + a 1,2-diacylglycerol-3-phosphate + ADP ⇌ ATP + 1,2-diacyl-sn-glycerol | intracellular | 2.7.1.107 | PSTAB_0316 or PSTAB_0811 | -
1,2-diacyl-sn-glycerol 3-phosphate phosphohydrolase | 1,2-diacyl-sn-glycerol + phosphate ⇌ a 1,2-diacylglycerol-3-phosphate + H2O | intracellular | 3.1.3.4, 3.1.3.81 | PSTAB_0316 or PSTAB_0811 | -
CTP:1,2-diacyl-sn-glycerol 3-phosphotransferase | H(+) + a 1,2-diacylglycerol-3-phosphate + CDP ⇌ 1,2-diacyl-sn-glycerol + CTP(3-) | intracellular | 2.7.1.174 | PSTAB_0316 or PSTAB_0811 | -

Genes: PSTAB_3300, PSTAB_0013, PSTAB_1045, PSTAB_0611, PSTAB_2605, PSTAB_2687, PSTAB_0316, PSTAB_0811, PSTAB_2627, PSTAB_3978, PSTAB_1791, PSTAB_1509, PSTAB_2874, PSTAB_3645, PSTAB_3646, PSTAB_0728, PSTAB_1446, PSTAB_3756, PSTAB_1981, PSTAB_2038